Galactose metabolism - Staphylococcus xylosus C2a
KEGG pathway sxo00052
Organism: Staphylococcus xylosus C2a (Prokaryotes > Bacteria > Bacilli > Staphylococcus)
The steps and any description are KEGG's general ones. This genome's genes are matched to them by orthology.
Class: Metabolism > Carbohydrate metabolism

Galactose degradation, Leloir pathway, galactose => alpha-D-glucose-1P (module M00632, complete in this genome)
Step 1: D-Galactose <=> alpha-D-Galactose (R10619, EC 5.1.3.3). Catalysed by aldose 1-epimerase: SXYL_00610.
Step 2: alpha-D-Galactose => alpha-D-Galactose 1-phosphate. ATP + alpha-D-Galactose <=> ADP + alpha-D-Galactose 1-phosphate (R01092, EC 2.7.1.6). Catalysed by galactokinase: galk (SXYL_00672).
Step 3: alpha-D-Galactose 1-phosphate + UDP-glucose <=> UDP-alpha-D-galactose + D-Glucose 1-phosphate. UDP-glucose + alpha-D-Galactose 1-phosphate <=> D-Glucose 1-phosphate + UDP-alpha-D-galactose (R00955, EC 2.7.7.12). Catalysed by UDPglucose--hexose-1-phosphate uridylyltransferase: galT (SXYL_00674).
Step 4: UDP-alpha-D-galactose <=> UDP-glucose. UDP-glucose <=> UDP-alpha-D-galactose (R00291, EC 5.1.3.2). Catalysed by UDP-glucose 4-epimerase: galE (SXYL_00673).

Further reactions
  D-Tagatose 6-phosphate <=> D-Tagatose 1,6-bisphosphate. D-Tagatose 6-phosphate + ATP <=> D-Tagatose 1,6-bisphosphate + ADP (R03236, EC 2.7.1.11). Catalysed by 6-phosphofructokinase 1: pfkA (SXYL_01169).
  D-Tagatose 6-phosphate <=> D-Tagatose 1,6-bisphosphate. CTP + D-Tagatose 6-phosphate <=> CDP + D-Tagatose 1,6-bisphosphate (R03237, EC 2.7.1.11). Catalysed by 6-phosphofructokinase 1: pfkA.
  D-Tagatose 6-phosphate <=> D-Tagatose 1,6-bisphosphate. UTP + D-Tagatose 6-phosphate <=> UDP + D-Tagatose 1,6-bisphosphate (R03238, EC 2.7.1.11). Catalysed by 6-phosphofructokinase 1: pfkA.
  D-Tagatose 6-phosphate <=> D-Tagatose 1,6-bisphosphate. ITP + D-Tagatose 6-phosphate <=> IDP + D-Tagatose 1,6-bisphosphate (R03239, EC 2.7.1.11). Catalysed by 6-phosphofructokinase 1: pfkA.
  Lactose => alpha-D-Glucose + D-Galactose. Lactose + H2O <=> alpha-D-Glucose + D-Galactose (R01678, EC 3.2.1.23). Catalysed by beta-galactosidase: lacH (SXYL_00084).
  alpha-D-Glucose <=> alpha-D-Glucose 6-phosphate. ATP + alpha-D-Glucose <=> ADP + alpha-D-Glucose 6-phosphate (R01786, EC 2.7.1.2). Catalysed by glucokinase: glkA (SXYL_01308).
  Galactan => D-Galactose. Galactan + H2O <=> D-Galactose + Galactan (R01105, EC 3.2.1.23). Catalysed by beta-galactosidase: lacH.
  alpha-D-Galactosyl-(1->3)-1D-myo-inositol <=> D-Galactose + myo-Inositol. alpha-D-Galactosyl-(1->3)-1D-myo-inositol + H2O <=> myo-Inositol + D-Galactose (R01194, EC 3.2.1.22). Catalysed by alpha-galactosidase: melA (SXYL_02578).
  Raffinose => Sucrose. Raffinose + H2O <=> D-Galactose + Sucrose (R01103, EC 3.2.1.22). Catalysed by alpha-galactosidase: melA.
  Sucrose => D-Glucose + D-Fructose. Sucrose + H2O <=> D-Fructose + D-Glucose (R00801, EC 3.2.1.20, 3.2.1.26). Catalysed by alpha-glucosidase: malA (SXYL_01351); beta-fructofuranosidase: scrB (SXYL_00887).
  Raffinose => Melibiose. Raffinose + H2O <=> Melibiose + D-Fructose (R02410, EC 3.2.1.26). Catalysed by beta-fructofuranosidase: scrB.
  Melibiose => D-Galactose + D-Glucose. Melibiose + H2O <=> D-Galactose + D-Glucose (R01101, EC 3.2.1.22). Catalysed by alpha-galactosidase: melA.
  Stachyose => D-Galactose + Raffinose. Stachyose + H2O <=> Raffinose + D-Galactose (R03634, EC 3.2.1.22). Catalysed by alpha-galactosidase: melA.
  Stachyose => D-Gal alpha 1->6D-Gal alpha 1->6D-Glucose. Stachyose + H2O <=> D-Gal alpha 1->6D-Gal alpha 1->6D-Glucose + D-Fructose (R03635, EC 3.2.1.26). Catalysed by beta-fructofuranosidase: scrB.
  D-Gal alpha 1->6D-Gal alpha 1->6D-Glucose => Melibiose + D-Galactose. D-Gal alpha 1->6D-Gal alpha 1->6D-Glucose + H2O <=> D-Galactose + Melibiose (R05549, EC 3.2.1.22). Catalysed by alpha-galactosidase: melA.
  D-Glucose 1-phosphate <=> UDP-glucose. UTP + D-Glucose 1-phosphate <=> Diphosphate + UDP-glucose (R00289, EC 2.7.7.9). Catalysed by UTP--glucose-1-phosphate uridylyltransferase: gtaB2 (SXYL_02152).
  D-Glucose 1-phosphate <=> alpha-D-Glucose 6-phosphate (R00959, EC 5.4.2.2). Catalysed by phosphoglucomutase: pgcA (SXYL_01881).
  3-beta-D-Galactosyl-sn-glycerol <=> Glycerol + D-Galactose. 3-beta-D-Galactosyl-sn-glycerol + H2O <=> D-Galactose + Glycerol (R01104, EC 3.2.1.22). Catalysed by alpha-galactosidase: melA.
  Epimelibiose <=> D-Mannose + D-Galactose. Epimelibiose + H2O <=> D-Mannose + D-Galactose (R01329, EC 3.2.1.22). Catalysed by alpha-galactosidase: melA.
  Melibiitol <=> D-Sorbitol + D-Galactose. Melibiitol + H2O <=> D-Sorbitol + D-Galactose (R02926, EC 3.2.1.22). Catalysed by alpha-galactosidase: melA.

Modules complete in this genome
  Galactose degradation, Leloir pathway, galactose => alpha-D-glucose-1P (M00632)
  UDP-Gal biosynthesis, Gal => UDP-Gal (M00554)
